Nucleotide salvage pathway in Escherichia coli KTE153
Subsystem of AGORA2 Escherichia coli KTE153, a genome-scale metabolic model of Escherichia coli KTE153, version 2.01. It holds 4 reactions and 6 genes.

1. Adenine Phosphoribosyltransferase, EC 2.4.2.7, 2.4.2.8
   Adenine + 5-Phospho-alpha-D-ribose 1-diphosphate -> AMP + Diphosphate  (cytosol)
   Genes: WKA_RS20025 or WP_000127356.1

2. Guanine Phosphoribosyltransferase, EC 2.4.2.22, 2.4.2.7, 2.4.2.8
   Guanine + 5-Phospho-alpha-D-ribose 1-diphosphate -> GMP + Diphosphate  (cytosol)
   Genes: WKA_RS21715 or WKA_RS21065

3. Hypoxanthine Phosphoribosyltransferase (Hypoxanthine), EC 2.4.2.8
   Hypoxanthine + 5-Phospho-alpha-D-ribose 1-diphosphate -> IMP + Diphosphate  (cytosol)
   Genes: WKA_RS21715

4. uracil phosphoribosyltransferase, EC 2.4.2.9
   5-Phospho-alpha-D-ribose 1-diphosphate + uracil -> Diphosphate + UMP  (cytosol)
   Genes: (WP_001295473.1 or WKA_RS10395) and unknown gene

Genes: WKA_RS20025, WP_000127356.1, WKA_RS21715, WKA_RS21065, WP_001295473.1, WKA_RS10395